AGORA 1.03 Streptococcus agalactiae A909: Reactions with no subsystem
Organism: Streptococcus agalactiae A909
8 reactions and 13 genes.

- ADP [cytosol] + 4 H+ [extracellular space] + phosphate [cytosol] → ATP [cytosol] + H2O [cytosol] + 3 H+ [cytosol]. ATP synthase (four protons for one ATP), encoded by 205921.3.peg.877 and 205921.3.peg.878 and 205921.3.peg.879 and 205921.3.peg.880 and 205921.3.peg.881 and 205921.3.peg.882 and 205921.3.peg.883 and 205921.3.peg.884.
- 2 H+ [cytosol] + 0.5 O2 [cytosol] + Ubiquinol-8 [cytosol] → H2O [cytosol] + 2 H+ [extracellular space] + Ubiquinone-8 [cytosol]. cytochrome oxidase bd (ubiquinol-8: 2 protons), encoded by 205921.3.peg.1272 and 205921.3.peg.1273.
- Hydrogen [cytosol] + 2 H+ [cytosol] + Ubiquinone-8 [cytosol] → 2 H+ [extracellular space] + Ubiquinol-8 [cytosol]. hydrogenase (ubiquinone-8: 2 protons), encoded by unknown genes and g.352.peg.953 and unknown genes.
- H+ + NADH + Ubiquinone-8 → NAD+ + Ubiquinol-8 in the cytosol. NADH dehydrogenase (ubiquinone-8 ), encoded by g.352.peg.1946 or g.352.peg.406.
- 2-Demethylmenaquinone 8 + H+ + NADH → 2-Demethylmenaquinol 8 + NAD+ in the cytosol. NADH dehydrogenase (demethylmenaquinone-8 & 0 protons), encoded by g.352.peg.406 or g.352.peg.1946.
- 2 H+ [cytosol] + Menaquinol 8 [cytosol] + 0.5 O2 [cytosol] → H2O [cytosol] + 2 H+ [extracellular space] + Menaquinone 8 [cytosol]. cytochrome oxidase bd (menaquinol-8: 2 protons), encoded by 205921.3.peg.1272 and 205921.3.peg.1273.
- H+ + Menaquinone 8 + NADH → Menaquinol 8 + NAD+ in the cytosol. NADH dehydrogenase (menaquinone-8 & 0 protons), encoded by g.352.peg.1946 or g.352.peg.406.
- 0.0079397 10-Formyltetrahydrofolate + 0.0079397 2-Demethylmenaquinone 8 + 0.0079397 5-Methyltetrahydrofolate + 0.0079397 acyl carrier protein + 0.0018061 Peptidoglycan polymer (n subunits) + 0.0079397 Adenosylcobalamin + 0.0018061 Anteisoheptadecanoyllipoteichoic acid (n=24), linked, unsubstituted + 0.0018061 Anteisoheptadecanoyllipoteichoic acid (n=24), linked, N-acetyl-D-glucosamine + 0.0018061 Anteisoheptadecanoyllipoteichoic acid (n=24), linked, D-alanine substituted + 0.0018061 Anteisoheptadecanoyllipoteichoic acid (n=24), linked, glucose substituted + 0.26756 L-alanine + 0.0079397 S-Adenosyl-L-methionine + 0.1934 L-argininium(1+) + 0.14833 L-asparagine + 0.14833 L-aspartate(1-) + 41.2914 ATP + 0.0079397 calcium(2+) + 0.0079397 Chloride + 0.0085871 cardiolipin (tetraoctadecanoyl, n-C18:0) + 0.0085871 cardiolipin (14-methyl-hexadecanoyl, anteiso-C17) + 0.0085871 cardiolipin (15-methyl-hexadecanoyl, iso-C17) + 0.0079397 CoA + 0.0079397 Co2+ + 0.026124 CTP + 0.0079397 Cu2+ + 0.056954 L-cysteine + 0.017303 dATP + 0.0095744 dCTP + 0.0095744 dGTP + DNA replication + 0.017303 dTTP + 0.0079397 FAD + 0.0079397 Fe2+ + 0.0079397 Fe3+ + 0.26101 L-glutamine + 0.26101 L-glutamate(1-) + 0.40933 Glycine + 0.0018061 glycerol teichoic acid (n=45), linked, unsubstituted + 0.0018061 glycerol teichoic acid (n=45), linked, D-ala substituted + 0.0018061 glycerol teichoic acid (n=45), linked, glucose substituted + 0.0079397 Reduced glutathione + 0.042403 GTP + 41.257 H+ + 0.081948 L-histidine + 0.0018061 Isoheptadecanoyllipoteichoic acid (n=24), linked, unsubstituted + 0.0018061 Isoheptadecanoyllipoteichoic acid (n=24), linked, N-acetyl-D-glucosamine + 0.0018061 Isoheptadecanoyllipoteichoic acid (n=24), linked, D-alanine substituted + 0.0018061 Isoheptadecanoyllipoteichoic acid (n=24), linked, glucose substituted + 0.27043 L-isoleucine + 0.0079397 potassium + 0.34746 L-leucine + 0.3237 L-lysinium(1+) + 0.1135 L-methionine + 0.0079397 magnesium + 0.0079397 Mn2+ + 0.0079397 Menaquinone 8 + 0.0079397 NAD+ + 0.0079397 NADP+ + 0.0085871 phosphatidylethanolamine (dioctadecanoyl, n-C18:0) + 0.0085871 Phosphatidylethanolamine (14-methyl-hexadecanoyl, anteiso-C17) + 0.0085871 Phosphatidylethanolamine (15-methyl-hexadecanoyl, iso-C17) + 0.0085871 Phosphatidylglycerol (dioctadecanoyl, n-C18:0) + 0.0085871 Phosphatidylglycerol (14-methyl-hexadecanoyl, anteiso-C17) + 0.0085871 Phosphatidylglycerol (15-methyl-hexadecanoyl, iso-C17) + 0.17619 L-phenylalanine + 0.0079397 Protoheme + 0.16103 L-proline + Protein biosynthesis + 0.0079397 Putrescine + 0.0079397 Pyridoxal 5-phosphate + 0.0079397 Ubiquinone-8 + 0.0079397 Riboflavin + RNA transcription + 0.21675 L-serine + 0.0079397 Siroheme + 0.0079397 sulfate + 0.0079397 Spermidine + 0.0018061 Stearoyllipoteichoic acid (n=24), linked, unsubstituted + 0.0018061 Stearoyllipoteichoic acid (n=24), linked, N-acetyl-D-glucosamine + 0.0018061 Stearoyllipoteichoic acid (n=24), linked, D-alanine substituted + 0.0018061 Stearoyllipoteichoic acid (n=24), linked, glucose substituted + 0.0018061 minor teichoic acid (acetylgalactosamine glucose phosphate, n=30) + 0.0079397 5,6,7,8-Tetrahydrofolate + 0.0079397 Thiamine diphosphate + 0.18684 L-threonine + 0.054496 L-tryptophan + 0.11104 L-tyrosine + 0.0018061 Undecaprenyl diphosphate + 0.028225 UTP + 0.30772 L-valine + 0.0079397 Zinc → 0.0072242 Peptidoglycan polymer (n-1 subunits) + 41.257 ADP + 0.0079397 apoprotein + Produced biomass + 0.0079397 Cobinamide + 0.0079397 5,6-Dimethylbenzimidazole + 45.354 H2O + 41.2491 phosphate + 0.1849 Diphosphate in the cytosol. biomass069, no gene assigned.

Genes: 205921.3.peg.877, 205921.3.peg.878, 205921.3.peg.879, 205921.3.peg.880, 205921.3.peg.881, 205921.3.peg.882, 205921.3.peg.883, 205921.3.peg.884, 205921.3.peg.1272, 205921.3.peg.1273, g.352.peg.953, g.352.peg.1946, g.352.peg.406